180332.6 (emmamglass/ProbioticsAndWomensHealth): Fluorobenzoate degradation
Organism: Robinsoniella peoriensis
9 reactions and 4 genes.
The model file names no subsystems; reactions are grouped by the subsystem or pathway that their identifiers have in BiGG, VMH, KEGG or MetaCyc, so a group may be only a fragment of its pathway.
Gene identifiers with a prefix, such as amim:MIM_c30880, appear to be sequence matches in KEGG and can belong to other species.

- 4-Fluoromuconolactone → 3-Fluoro-cis,cis-muconate + H+ in the cytosol. 4-fluoromuconolactone lyase (decyclizing) (EC 5.5.1.1), encoded by amim:MIM_c30880 or psuu:Psuf_018500.
- 4-Fluorobenzoate + NADH + O2 + H+ ⇌ 4-Fluorocyclohexadiene-cis,cis-1,2-diol-1-carboxylate + NAD in the cytosol. 4-fluorobenzoate,NADH:oxygen oxidoreductase (1,2-hydroxylating) (EC 1.14.12.10), encoded by afa:UZ73_17875.
- 4-Fluorocyclohexadiene-cis,cis-1,2-diol-1-carboxylate + NAD ⇌ 4-Fluorocatechol + NADH + CO2 in the cytosol. 4-Fluorocyclohexadiene-Cis,Cis-1,2-Diol-1-Carboxylate:Nad+Oxidoreductase (Decarboxylating) (EC 1.3.1.25), encoded by ano:RR32_12270.
- 5-Fluorocyclohexadiene-cis,cis-1,2-diol-1-carboxylate + NAD ⇌ NADH + CO2 + 4-Fluorocatechol in the cytosol. 5-Fluorocyclohexadiene-Cis,Cis-1,2-Diol-1-Carboxylate:Nad+Oxidoreductase (Decarboxylating) (EC 1.3.1.25), encoded by ano:RR32_12270.
- 2-Fluorobenzoate + NADH + O2 + H+ ⇌ 2-Fluorocyclohexadiene-cis,cis-1,2-diol-1-carboxylate + NAD in the cytosol. 2-fluorobenzoate,NADH:oxygen oxidoreductase (1,2-hydroxylating) (EC 1.14.12.10), encoded by afa:UZ73_17875.
- 3-Fluorobenzoate + NADH + O2 + H+ ⇌ 3-Fluorocyclohexadiene-cis,cis-1,2-diol-1-carboxylate + NAD in the cytosol. 3-fluorobenzoate,NADH:oxygen oxidoreductase (1,2-hydroxylating) (EC 1.14.12.10), encoded by afa:UZ73_17875.
- 3-Fluorocyclohexadiene-cis,cis-1,2-diol-1-carboxylate + NAD ⇌ 3-Fluorocatechol + NADH + CO2 in the cytosol. 3-Fluorocyclohexadiene-Cis,Cis-1,2-Diol-1-Carboxylate:Nad+Oxidoreductase (Decarboxylating) (EC 1.3.1.25), encoded by ano:RR32_12270.
- NADH + O2 + H+ + 2-Fluorobenzoate ⇌ 6-Fluorocyclohexadiene-cis,cis-1,2-diol-1-carboxylate + NAD in the cytosol. 2-fluorobenzoate,NADH:oxygen oxidoreductase (1,2-hydroxylating) (EC 1.14.12.10), encoded by afa:UZ73_17875.
- NADH + O2 + H+ + 3-Fluorobenzoate ⇌ 5-Fluorocyclohexadiene-cis,cis-1,2-diol-1-carboxylate + NAD in the cytosol. 3-fluorobenzoate,NADH:oxygen oxidoreductase (1,2-hydroxylating) (EC 1.14.12.10), encoded by afa:UZ73_17875.